One subsystem of Path2Models BMID000000141029, a genome-scale metabolic model of Burkholderia pseudomallei (strain 1710b): 18 reactions and 24 genes.
The model assigns no subsystems; reactions are grouped by the KEGG pathway of their KEGG reaction, so a group may be only a fragment of its pathway. Arrows are two-way because the pipeline did not curate directions.

- pyruvate + propanal <-> 4-hydroxy-2-oxohexanoate in the intracellular. R05298 (EC 4.1.3.-, 4.1.3.39), encoded by BURPS1710b_A0890 or MetaCyc_GBYB_4688_MONOMER. KEGG R05298.
- 2-Hydroxy-cis-hex-2,4-dienoate + H2O <-> 4-hydroxy-2-oxohexanoate in the intracellular. R05297 (EC 4.2.1.132, 4.2.1.80), encoded by MetaCyc_GBYB_6067_MONOMER. KEGG R05297, R05864.
- 2-Hydroxy-5-methyl-cis,cis-muconate <-> 5-methyl-2-oxo-3-hexene-1,6-dioate in the intracellular. 2-Hydroxy-5-methyl-cis,cis-muconate 2-Oxo-5-methyl-cis-muconate isomerase (EC 5.3.2.-), encoded by BURPS1710b_A0873. KEGG R05389.
- H2O + 2-Hydroxy-2,4-pentadienoate <-> 4-hydroxy-2-oxopentanoate in the intracellular. R02601 (EC 4.2.1.-, 4.2.1.80), encoded by MetaCyc_GBYB_6067_MONOMER. KEGG R02601.
- pyruvate + acetaldehyde <-> 4-hydroxy-2-oxopentanoate in the intracellular. 4-hydroxy-2-oxopentanoate pyruvate-lyase (acetaldehyde-forming) (EC 4.1.3.39), encoded by BURPS1710b_A0890 or MetaCyc_GBYB_4688_MONOMER. KEGG R00750.
- H(+) + NADH(2-) + acetyl-CoA(4-) <-> CoA + acetaldehyde + NAD(+) in the intracellular. acetaldehyde:NAD+ oxidoreductase (CoA-acetylating) (EC 1.2.1.10), encoded by BURPS1710b_A0891 or MetaCyc_GBYB_4771_MONOMER or MetaCyc_GBYB_5339_MONOMER or MetaCyc_GBYB_5682_MONOMER or MetaCyc_GBYB_5703_MONOMER or MetaCyc_GBYB_5823_MONOMER or MetaCyc_GBYB_5824_MONOMER or MetaCyc_GBYB_5968_MONOMER or MetaCyc_GBYB_1236_MONOMER or MetaCyc_GBYB_2213_MONOMER or MetaCyc_GBYB_4689_MONOMER. KEGG R00228.
- H(+) + NADH(2-) + p-toluate + dioxygen <-> cis-1,2-dihydroxy-4-methylcyclohexa-3,5-diene-1-carboxylate + NAD(+) in the intracellular. R05290 (EC 1.14.12.-, 1.14.12.10), encoded by BURPS1710b_A1000 or BURPS1710b_A1001. KEGG R05290.
- H(+) + p-toluate + dioxygen + NADPH <-> cis-1,2-dihydroxy-4-methylcyclohexa-3,5-diene-1-carboxylate + NADP(+) in the intracellular. R05291 (EC 1.14.12.-), encoded by BURPS1710b_A1000 or BURPS1710b_A1001. KEGG R05291.
- H(+) + NADH(2-) + CO(2) + 4-methylcatechol <-> H(+) + cis-1,2-dihydroxy-4-methylcyclohexa-3,5-diene-1-carboxylate + NAD(+) in the intracellular. cis-1,2-Dihydroxy-4-methylcyclohexa-3,5-diene-1-carboxylate:NAD+ oxidoreductase (decarboxylating) (EC 1.3.1.67), encoded by BURPS1710b_A1002. KEGG R05292.
- CO(2) + NADPH + 4-methylcatechol <-> cis-1,2-dihydroxy-4-methylcyclohexa-3,5-diene-1-carboxylate + NADP(+) in the intracellular. cis-1,2-Dihydroxy-4-methylcyclohexa-3,5-diene-1-carboxylate:NADP+ oxidoreductase (decarboxylating) (EC 1.3.1.67), encoded by BURPS1710b_A1002. KEGG R05293.
- H2O + m-tolualdehyde + NADP(+) <-> H(+) + H(+) + m-toluate + NADPH in the intracellular. R05664 (EC 1.2.1.28, 1.2.1.7), encoded by BURPS1710b_1049 or BURPS1710b_A2362. KEGG R05664.
- H(+) + NADH(2-) + dioxygen + m-toluate <-> NAD(+) + 1,2-Dihydroxy-3-methylcyclohexa-3,5-dienecarboxylate in the intracellular. R05665 (EC 1.14.12.-, 1.14.12.10), encoded by BURPS1710b_A1000 or BURPS1710b_A1001. KEGG R05665.
- H(+) + NAD(+) + 1,2-Dihydroxy-3-methylcyclohexa-3,5-dienecarboxylate <-> H(+) + NADH(2-) + 3-methylcatechol + CO(2) in the intracellular. 1,6-dihydroxy-5-methylcyclohexa-2,4-dienecarboxylate:NAD+ oxidoreductase (decarboxylating) (EC 1.3.1.-), encoded by BURPS1710b_A1002. KEGG R05309.
- 1,6-dihydroxy-2-methylcyclohexa-2,4-diene-1-carboxylate + NAD(+) <-> NADH(2-) + 3-methylcatechol + CO(2) in the intracellular. 1,2-Dihydroxy-6-methylcyclohexa-3,5-dienecarboxylate:NAD+ oxidoreductase (decarboxylating) (EC 1.3.1.68), encoded by BURPS1710b_A1002. KEGG R05314.
- H(+) + NADH(2-) + dioxygen + o-toluate <-> 1,6-dihydroxy-2-methylcyclohexa-2,4-diene-1-carboxylate + NAD(+) in the intracellular. R05428 (EC 1.14.12.-), encoded by BURPS1710b_A1000 or BURPS1710b_A1001. KEGG R05428.
- H(+) + NADH(2-) + dioxygen + p-cumate <-> cis-5,6-dihydroxy-4-isopropylcyclohexa-1,3-dienecarboxylate + NAD(+) in the intracellular. R05247 (EC 1.13.11.-, 1.14.12.-), encoded by BURPS1710b_A0980 or BURPS1710b_A0981 or BURPS1710b_A2492 or BURPS1710b_A2504. KEGG R05247.
- H2O + NADP(+) + o-tolualdehyde <-> H(+) + H(+) + NADPH + o-toluate in the intracellular. R05663 (EC 1.2.1.28, 1.2.1.7), encoded by BURPS1710b_1049 or BURPS1710b_A2362. KEGG R05663.
- H2O + p-tolualdehyde + NADP(+) <-> H(+) + H(+) + p-toluate + NADPH in the intracellular. p-Methylbenzaldehyde:NADP+ oxidoreductase (EC 1.2.1.28, 1.2.1.7), encoded by BURPS1710b_1049 or BURPS1710b_A2362. KEGG R05289.

Subsystem: Xylene degradation